Pathway: C5-Branched dibasic acid metabolism - Geobacillus sp. Y412MC61
KEGG pathway gyc00660
Organism: Geobacillus sp. Y412MC61 (Prokaryotes > Bacteria > Bacilli > Geobacillus)
Projected from a reference pathway through KEGG orthologs, so not all of it need apply to this organism.
Class: Metabolism > Carbohydrate metabolism

## Isoleucine biosynthesis, pyruvate => 2-oxobutanoate (module M00535, partly present)
Step 1: Pyruvate => (R)-2-Methylmalate. Reaction R07399. No gene is listed for this step.
Step 2: (R)-2-Methylmalate <=> 2-Methylmaleate. (R)-2-Methylmalate <=> 2-Methylmaleate + H2O (R03896, EC 4.2.1.35). Catalysed by 3-isopropylmalate/(R)-2-methylmalate dehydratase large subunit: GYMC61_0861, GYMC61_3567; 3-isopropylmalate/(R)-2-methylmalate dehydratase small subunit: GYMC61_0862, GYMC61_3568.
Step 3: 2-Methylmaleate <=> D-erythro-3-Methylmalate. 2-Methylmaleate + H2O <=> D-erythro-3-Methylmalate (R03898, EC 4.2.1.35). Catalysed by 3-isopropylmalate/(R)-2-methylmalate dehydratase large subunit: GYMC61_0861, GYMC61_3567; 3-isopropylmalate/(R)-2-methylmalate dehydratase small subunit: GYMC61_0862, GYMC61_3568.
Step 4: D-erythro-3-Methylmalate <=> 2-Oxobutanoate. 2-Oxobutanoate + CO2 + NADH + H+ <=> D-erythro-3-Methylmalate + NAD+ (R00994, EC 1.1.1.85). Catalysed by 3-isopropylmalate dehydrogenase: GYMC61_0860.

## Further reactions
* Pyruvate => (S)-2-Acetolactate. (S)-2-Acetolactate + CO2 <=> 2 Pyruvate (R00226, EC 2.2.1.6). Catalysed by acetolactate synthase I/II/III large subunit: GYMC61_0855, GYMC61_1252; acetolactate synthase I/III small subunit: GYMC61_0856.
* Itaconate <=> Itaconyl-CoA. ATP + Itaconate + CoA <=> ADP + Orthophosphate + Itaconyl-CoA (R02404, EC 6.2.1.5). Catalysed by succinyl-CoA synthetase alpha subunit: GYMC61_1993; succinyl-CoA synthetase beta subunit: GYMC61_1992.

## Compounds on the reference map, across all species
Pyruvate; Acetyl-CoA; L-Glutamate; 2-Oxoglutarate; Acetate; Glyoxylate; Propanoyl-CoA; 2-Oxobutanoate; cis-Aconitate; Itaconate; Itaconyl-CoA; 4-Methylene-L-glutamate; (R)-Acetoin; (3S)-Citramalyl-CoA; 4-Methylene-L-glutamine; Mesaconate; 2-Methylmaleate; trans-Aconitate; (R)-2-Methylmalate; (S)-2-Methylmalate; 2-Hydroxyglutarate; Propanoyl phosphate; L-threo-3-Methylaspartate; (S)-2-Acetolactate; L-erythro-3-Methylmalyl-CoA; 2-Methylfumaryl-CoA; L-threo-3-Methylmalate; Methyloxaloacetate; D-threo-3-Methylmalate; D-erythro-3-Methylmalate; Parapyruvate; 4-Hydroxy-4-methylglutamate; 4-Methylene-2-oxoglutarate; 4-Methyl-L-glutamate; 2-Hydroxyparaconate

## Related pathways
* Glycolysis / Gluconeogenesis; Citrate cycle (TCA cycle); Alanine, aspartate and glutamate metabolism; Valine, leucine and isoleucine biosynthesis; Pyruvate metabolism; Propanoate metabolism; Nicotinate and nicotinamide metabolism
